Nitrogen metabolism in Prevotella denticola F0289
Subsystem of 767031.3 (emmamglass/PATHGENN), a genome-scale metabolic model of Prevotella denticola F0289. It holds 5 reactions and 10 genes.
The model file names no subsystems; reactions are grouped by the subsystem or pathway that their identifiers have in BiGG, VMH, KEGG or MetaCyc, so a group may be only a fragment of its pathway.
The model names genes by KEGG entries, such as mew:MSWAN_2151. These are probably homologs, not this organism's own genes.

reaction | equation | compartment | EC | gene rule | PMID
Hydroxylamine Reductase (Nadh) | Hydroxylamine + NADH + 2 H+ => H2O + NAD + NH3 | cytosol | 1.7.1.10, 1.7.99.1 | mew:MSWAN_2151 or pdn:HMPREF9137_1292 | -
ATP:carbamate phosphotransferase | Carbamate + ATP <=> ADP + Carbamoylphosphate | cytosol | 2.7.2.2 | haxi:HAALTHF_04080n or pdn:HMPREF9137_1361 or pdn:HMPREF9137_1362 | -
ammonia:ferricytochrome-c oxidoreductase | 2 H2O + NH3 + 6 Cytochrome c3+ <=> Nitrite + 7 H+ + 6 Cytochrome c2+ | cytosol | 1.7.2.2 | pdn:HMPREF9137_1265 or adp:NCTC12871_01190 or pdn:HMPREF9137_1264 or patr:EV46_09010 | -
reduced ferredoxin:dinitrogen oxidoreductase (ATP-hydrolysing) | N2 + 16 H2O + 16 ATP + 8 Reducedferredoxin <=> 16 ADP + 16 Phosphate + 2 NH3 + 6 H+ + 8 Oxidizedferredoxin + H2 | cytosol | 1.18.6.1 | cki:Calkr_1798 | -
Nitrite Reductase (Nad(P)H) | 2 H2O + 3 NADP + NH3 => 3 NADPH + 4 H+ + Nitrite | cytosol | 1.7.1.4 | - | -

Genes: mew:MSWAN_2151, pdn:HMPREF9137_1292, haxi:HAALTHF_04080n, pdn:HMPREF9137_1361, pdn:HMPREF9137_1362, pdn:HMPREF9137_1265, adp:NCTC12871_01190, pdn:HMPREF9137_1264, patr:EV46_09010, cki:Calkr_1798